alpha-Linolenic acid metabolism in Ligilactobacillus salivarius
Subsystem of Lactobacillus salivarius strain KLW003 (Tjmoutinho/Lactobacillus), a genome-scale metabolic model of Ligilactobacillus salivarius. It holds 3 reactions and 1 gene.
The model file names no subsystems; reactions are grouped by the subsystem or pathway that their identifiers have in BiGG, VMH, KEGG or MetaCyc, so a group may be only a fragment of its pathway.

reaction | equation | compartment | EC | gene rule | PMID
rxn07680_c: rxn07680 | NAD + 3-Hydroxy-OPC8-CoA ⇌ NADH + H+ + 3-Oxo-OPC8-CoA | cytosol | 1.1.1.211, 1.1.1.35 | 1624__SBML_DOT^SBML_DOT__peg_._1497 | -
rxn07688_c: rxn07688 | NAD + 3-Hydroxy-OPC4-CoA ⇌ NADH + H+ + 3-Oxo-OPC4-CoA | cytosol | 1.1.1.211, 1.1.1.35 | 1624__SBML_DOT^SBML_DOT__peg_._1497 | -
rxn07684_c: rxn07684 | NAD + 3-Hydroxy-OPC6-CoA ⇌ NADH + H+ + 3-Oxo-OPC6-CoA | cytosol | 1.1.1.211, 1.1.1.35 | 1624__SBML_DOT^SBML_DOT__peg_._1497 | -